A KEGG organism pathway
Organism: Stutzerimonas chloritidismutans (Prokaryotes > Bacteria > other Gammaproteobacteria > Stutzerimonas)
Projected from a reference pathway through KEGG orthologs, so not all of it need apply to this organism.
Only part of this genome's gene assignments is listed here. (part 6 of 7)

## Further reactions
* D-Alanine <=> D-Alanyl-D-alanine. ATP + 2 D-Alanine <=> ADP + Orthophosphate + D-Alanyl-D-alanine (R01150, EC 6.3.2.4). Catalysed by D-alanine-D-alanine ligase: LLJ08_15755.
* Pyruvate <=> Mercaptopyruvate. Mercaptopyruvate + Thioredoxin <=> Hydrogen sulfide + Pyruvate + Thioredoxin disulfide (R03105, EC 2.8.1.2). Catalysed by thiosulfate/3-mercaptopyruvate sulfurtransferase: LLJ08_14635.
* D-Cysteine <=> Pyruvate. D-Cysteine + H2O <=> Hydrogen sulfide + Ammonia + Pyruvate (R01874, EC 4.4.1.15). Catalysed by D-cysteine desulfhydrase: LLJ08_09160.
* 3-Sulfinylpyruvate <=> 3-Sulfino-L-alanine. 3-Sulfino-L-alanine + 2-Oxoglutarate <=> 3-Sulfinylpyruvate + L-Glutamate (R02619, EC 2.6.1.1). Catalysed by aspartate aminotransferase: LLJ08_03515.
* L-Cysteine + [Enzyme]-cysteine <=> [Enzyme]-S-sulfanylcysteine. [Enzyme]-cysteine + L-Cysteine <=> [Enzyme]-S-sulfanylcysteine + L-Alanine (R07460, EC 2.8.1.7). Catalysed by cysteine desulfurase: LLJ08_05375.
* Mercaptopyruvate <=> L-Cysteine. L-Cysteine + 2-Oxoglutarate <=> Mercaptopyruvate + Glutamate (R00896, EC 2.6.1.1). Catalysed by aspartate aminotransferase: LLJ08_03515.
* Oxaloacetate <=> L-Aspartate. L-Aspartate + H2O + Oxygen <=> Oxaloacetate + Ammonia + Hydrogen peroxide (R00357, EC 1.4.3.16). Catalysed by L-aspartate oxidase: nadB.
* Oxaloacetate <=> Pyruvate. Oxaloacetate + 2 Sodium cation <=> Pyruvate + CO2 + 2 Sodium cation (R12212, EC 7.2.4.2). Catalysed by oxaloacetate decarboxylase (Na+ extruding) subunit alpha: oadA (LLJ08_14555); oxaloacetate decarboxylase (Na+ extruding) subunit gamma: LLJ08_14560; carboxybiotin decarboxylase: LLJ08_14550.
* Glyoxylate <=> Glycolate. Glycolate + NAD+ <=> Glyoxylate + NADH + H+ (R00717, EC 1.1.1.29). Catalysed by glycerate dehydrogenase: LLJ08_15600.
* 2-Oxoglutarate <=> Succinyl-CoA. 2-Oxoglutarate + CoA + NAD+ <=> Succinyl-CoA + CO2 + NADH + H+ (R08549, EC 1.2.1.105). Catalysed by 2-oxoglutarate dehydrogenase E1 component: LLJ08_11940; dihydrolipoyl dehydrogenase: lpdA; 2-oxoglutarate dehydrogenase E2 component (dihydrolipoamide succinyltransferase): odhB.
* D-Glutamate <=> D-Glutamine. D-Glutamine + H2O <=> D-Glutamate + Ammonia (R01579, EC 3.5.1.2). Catalysed by glutaminase: glsB.
* (3S)-Citramalyl-CoA <=> Itaconyl-CoA. (3S)-Citramalyl-CoA <=> Itaconyl-CoA + H2O (R02491, EC 4.2.1.56). Catalysed by itaconyl-CoA hydratase / mesaconyl-C4 CoA hydratase: LLJ08_12810.
* 5'-S-Methyl-5'-thioinosine <=> S-Methyl-5-thio-D-ribose 1-phosphate. 5'-S-Methyl-5'-thioinosine + Orthophosphate <=> Hypoxanthine + S-Methyl-5-thio-D-ribose 1-phosphate (R09668, EC 2.4.2.44). Catalysed by 5'-methylthioinosine phosphorylase: LLJ08_12665.
* 2-Methylpropanoyl-CoA <=> 2-Methylprop-2-enoyl-CoA. 2-Methylpropanoyl-CoA + Acceptor <=> 2-Methylprop-2-enoyl-CoA + Reduced acceptor (R02661, EC 1.3.8.1). Catalysed by butyryl-CoA dehydrogenase: LLJ08_11720.
* 2-Methylprop-2-enoyl-CoA <=> (S)-3-Hydroxyisobutyryl-CoA. 2-Methylprop-2-enoyl-CoA + H2O <=> (S)-3-Hydroxyisobutyryl-CoA (R04224, EC 4.2.1.17). Catalysed by enoyl-CoA hydratase: LLJ08_11685; 3-hydroxyacyl-CoA dehydrogenase / enoyl-CoA hydratase / 3-hydroxybutyryl-CoA epimerase / enoyl-CoA isomerase: fadB.
* (S)-3-Hydroxyisobutyrate <=> (S)-Methylmalonate semialdehyde. (S)-3-Hydroxyisobutyrate + NAD+ <=> (S)-Methylmalonate semialdehyde + NADH + H+ (R05066, EC 1.1.1.31). Catalysed by 3-hydroxyisobutyrate dehydrogenase: mmsB (LLJ08_11690).
* (S)-Methylmalonate semialdehyde <=> Propanoyl-CoA. (S)-Methylmalonate semialdehyde + CoA + NAD+ <=> Propanoyl-CoA + CO2 + NADH + H+ (R00935, EC 1.2.1.27). Catalysed by malonate-semialdehyde dehydrogenase (acetylating) / methylmalonate-semialdehyde dehydrogenase: LLJ08_11680, LLJ08_18155.
* (S)-Methylmalonate semialdehyde <=> L-3-Aminoisobutanoate. L-Alanine + (S)-Methylmalonate semialdehyde <=> Pyruvate + L-3-Aminoisobutanoate (R04187, EC 2.6.1.18). Catalysed by beta-alanine--pyruvate transaminase: LLJ08_20640.
* Phenylpyruvate <=> 2-Hydroxyphenylacetate. Phenylpyruvate + Oxygen <=> 2-Hydroxyphenylacetate + CO2 (R01372, EC 1.13.11.27). Catalysed by 4-hydroxyphenylpyruvate dioxygenase: hppD.
* 2-Phenylacetamide <=> Phenylacetic acid. 2-Phenylacetamide + H2O <=> Phenylacetic acid + Ammonia (R02540, EC 3.5.1.4). Catalysed by amidase: LLJ08_14080.
* L-Phenylalanine <=> 2-Phenylacetamide. L-Phenylalanine + Oxygen <=> 2-Phenylacetamide + CO2 (R00698, EC 1.11.1.21). Catalysed by catalase-peroxidase: katG (LLJ08_13275).
* L-Phenylalanine <=> L-Tyrosine. Tetrahydrobiopterin + L-Phenylalanine + Oxygen <=> Dihydrobiopterin + L-Tyrosine + H2O (R01795, EC 1.14.16.1). Catalysed by phenylalanine-4-hydroxylase: phhA (LLJ08_03525).
* Mandelonitrile <=> Prunasin. Prunasin + H2O <=> Mandelonitrile + D-Glucose (R02558, EC 3.2.1.21). Catalysed by beta-glucosidase: bglX (LLJ08_07040).
* Prunasin <=> Amygdalin. Prunasin + D-Glucose <=> Amygdalin + H2O (R02985, EC 3.2.1.21). Catalysed by beta-glucosidase: bglX.
* Quercetin <=> Isoquercitrin. Isoquercitrin + H2O <=> Quercetin + beta-D-Glucose (R13065, EC 3.2.1.21). Catalysed by beta-glucosidase: bglX.
* 4-Coumaryl alcohol <=> p-Hydroxyphenyl lignin (R04007, EC 1.11.1.21). Catalysed by catalase-peroxidase: katG.
* Coniferyl alcohol <=> Guaiacyl lignin (R02596, EC 1.11.1.21). Catalysed by catalase-peroxidase: katG.
* Sinapyl alcohol <=> Syringyl lignin (R03919, EC 1.11.1.21). Catalysed by catalase-peroxidase: katG.
* Itaconate <=> Itaconyl-CoA. ATP + Itaconate + CoA <=> ADP + Orthophosphate + Itaconyl-CoA (R02404, EC 6.2.1.5). Catalysed by succinyl-CoA synthetase alpha subunit: sucD; succinyl-CoA synthetase beta subunit: sucC.
* GTP <=> GMP. GTP + H2O <=> GMP + Diphosphate (R00426, EC 3.6.1.9). Catalysed by nucleoside triphosphate diphosphatase: mazG.
* GTP <=> Guanosine 3'-diphosphate 5'-triphosphate. ATP + GTP <=> AMP + Guanosine 3'-diphosphate 5'-triphosphate (R00429, EC 2.7.6.5). Catalysed by GTP pyrophosphokinase: relA (LLJ08_13105); GTP diphosphokinase / guanosine-3',5'-bis(diphosphate) 3'-diphosphatase: spoT (LLJ08_18335).
* Guanosine 3'-diphosphate 5'-triphosphate <=> Guanosine 3',5'-bis(diphosphate). Guanosine 3'-diphosphate 5'-triphosphate + H2O <=> Guanosine 3',5'-bis(diphosphate) + Orthophosphate (R03409, EC 3.6.1.11, 3.6.1.40). Catalysed by exopolyphosphatase / guanosine-5'-triphosphate,3'-diphosphate pyrophosphatase: ppx (LLJ08_17910).
* Guanosine 3',5'-bis(diphosphate) <=> GDP. Guanosine 3',5'-bis(diphosphate) + H2O <=> GDP + Diphosphate (R00336, EC 3.1.7.2). Catalysed by GTP diphosphokinase / guanosine-3',5'-bis(diphosphate) 3'-diphosphatase: spoT.
* GTP <=> 3',5'-Cyclic GMP. GTP <=> 3',5'-Cyclic GMP + Diphosphate (R00434, EC 4.6.1.1). Catalysed by adenylate cyclase: LLJ08_08345.
* Xanthosine 5'-phosphate <=> Xanthosine. Xanthosine 5'-phosphate + H2O <=> Xanthosine + Orthophosphate (R02719, EC 3.1.3.5). Catalysed by 5'/3'-nucleotidase: surE.
* Xanthosine <=> Xanthine. Xanthosine + Orthophosphate <=> Xanthine + alpha-D-Ribose 1-phosphate (R02297, EC 2.4.2.1). Catalysed by purine/pyrimidine-nucleoside phosphorylase: LLJ08_11980.
* dGTP <=> Deoxyguanosine. dGTP + H2O <=> Deoxyguanosine + Triphosphate (R01856, EC 3.1.5.1). Catalysed by dGTPase: LLJ08_08740.
* Deoxyguanosine <=> dGMP. dGMP + H2O <=> Deoxyguanosine + Orthophosphate (R01968, EC 3.1.3.5). Catalysed by 5'/3'-nucleotidase: surE.
* Tetrahydrofolate <=> 10-Formyltetrahydrofolate. 10-Formyltetrahydrofolate + H2O <=> Formate + Tetrahydrofolate (R00944, EC 3.5.1.10). Catalysed by formyltetrahydrofolate deformylase: purU (LLJ08_15375).
* Tetrahydrofolate <=> 10-Formyltetrahydrofolate. L-Methionyl-tRNA + 10-Formyltetrahydrofolate <=> Tetrahydrofolate + N-Formylmethionyl-tRNA (R03940, EC 2.1.2.9). Catalysed by methionyl-tRNA formyltransferase: fmt (LLJ08_00105).
* Tetrahydrofolate <=> 5,10-Methenyltetrahydrofolate. 5'-Phosphoribosylglycinamide + 5,10-Methenyltetrahydrofolate + H2O <=> 5'-Phosphoribosyl-N-formylglycinamide + Tetrahydrofolate (R04326, EC 2.1.2.2). Catalysed by phosphoribosylglycinamide formyltransferase 1: purN.
* Thiosulfate <=> Sulfite. Thiosulfate + Cyanide ion <=> Sulfite + Thiocyanate (R01931, EC 2.8.1.1). Catalysed by thiosulfate/3-mercaptopyruvate sulfurtransferase: LLJ08_14635; thiosulfate sulfurtransferase: glpE (LLJ08_17610).
* AMP <=> Adenine. AMP + H2O <=> Adenine + D-Ribose 5-phosphate (R00182, EC 3.2.2.4). Catalysed by AMP nucleosidase: amn (LLJ08_02635); pyrimidine/purine-5'-nucleotide nucleosidase: ppnN (LLJ08_20195).
* Adenosine <=> Adenine. Adenosine + Orthophosphate <=> Adenine + alpha-D-Ribose 1-phosphate (R01561, EC 2.4.2.1). Catalysed by purine-nucleoside/S-methyl-5'-thioadenosine phosphorylase / adenosine deaminase: pgeF; purine/pyrimidine-nucleoside phosphorylase: LLJ08_11980.
* AMP <=> Adenine. AMP + Diphosphate <=> Adenine + 5-Phospho-alpha-D-ribose 1-diphosphate (R00190, EC 2.4.2.7). Catalysed by adenine phosphoribosyltransferase: LLJ08_12175.
* ATP <=> AMP. ATP + H2O <=> AMP + Diphosphate (R00087, EC 3.6.1.9). Catalysed by nucleoside triphosphate diphosphatase: mazG.
* ATP <=> 3',5'-Cyclic AMP. ATP <=> 3',5'-Cyclic AMP + Diphosphate (R00089, EC 4.6.1.1). Catalysed by adenylate cyclase: LLJ08_08345.
* 3',5'-Cyclic AMP <=> AMP. 3',5'-Cyclic AMP + H2O <=> AMP (R00191, EC 3.1.4.53). Catalysed by 3',5'-cyclic-AMP phosphodiesterase: cpdA (LLJ08_02320).
* dADP <=> dAMP. ATP + dAMP <=> ADP + dADP (R01547, EC 2.7.4.3). Catalysed by adenylate kinase: adk.
* dAMP <=> Deoxyadenosine. dAMP + H2O <=> Deoxyadenosine + Orthophosphate (R02088, EC 3.1.3.5). Catalysed by 5'/3'-nucleotidase: surE.
* Cob(I)yrinate a,c diamide <=> Adenosyl cobyrinate a,c diamide. Cob(I)yrinate a,c diamide + ATP <=> Adenosyl cobyrinate a,c diamide + Triphosphate (R05220, EC 2.5.1.17). Catalysed by cob(I)alamin adenosyltransferase: cobO.
* 1-(5'-Phosphoribosyl)-5-amino-4-imidazolecarboxamide <=> 5-Amino-4-imidazolecarboxyamide. 1-(5'-Phosphoribosyl)-5-amino-4-imidazolecarboxamide + Diphosphate <=> 5-Amino-4-imidazolecarboxyamide + 5-Phospho-alpha-D-ribose 1-diphosphate (R04378, EC 2.4.2.7). Catalysed by adenine phosphoribosyltransferase: LLJ08_12175.
* Dimethylallyl diphosphate <=> tRNA containing 6-isopentenyladenosine. Dimethylallyl diphosphate + tRNA adenine <=> Diphosphate + tRNA containing 6-isopentenyladenosine (R01122, EC 2.5.1.75). Catalysed by tRNA dimethylallyltransferase: miaA (LLJ08_02970).
* 3-Methyl-2-oxobutanoic acid <=> L-Valine. L-Valine + Pyruvate <=> 3-Methyl-2-oxobutanoic acid + L-Alanine (R01215, EC 2.6.1.66). Catalysed by alanine-synthesizing transaminase: LLJ08_07895.
* D-Fructose <=> D-Fructose 6-phosphate. ATP + D-Fructose <=> ADP + D-Fructose 6-phosphate (R00760, EC 2.7.1.4). Catalysed by fructokinase: LLJ08_10305.
* D-Fructose 1-phosphate <=> Glycerone phosphate. D-Fructose 1-phosphate <=> Glycerone phosphate + D-Glyceraldehyde (R02568, EC 4.1.2.13). Catalysed by fructose-bisphosphate aldolase, class II: fba.
* D-Fructose 1-phosphate <=> D-Fructose 1,6-bisphosphate. ATP + D-Fructose 1-phosphate <=> ADP + D-Fructose 1,6-bisphosphate (R13203, EC 2.7.1.56). Catalysed by 1-phosphofructokinase: pfkB (LLJ08_16235).
* D-Fructose <=> D-Fructose 1-phosphate. Protein N(pi)-phospho-L-histidine + D-Fructose <=> Protein histidine + D-Fructose 1-phosphate (R03232, EC 2.7.1.202). Catalysed by fructose PTS system EIIBC or EIIC component: LLJ08_16230.
* beta-D-Glucose <=> beta-D-Glucose 6-phosphate. ATP + beta-D-Glucose <=> ADP + beta-D-Glucose 6-phosphate (R01600, EC 2.7.1.2). Catalysed by glucokinase: LLJ08_07250, LLJ08_08435.
* CTP <=> CMP. CTP + H2O <=> CMP + Diphosphate (R00515, EC 3.6.1.9). Catalysed by nucleoside triphosphate diphosphatase: mazG.
* CMP <=> Cytosine. CMP + H2O <=> Cytosine + D-Ribose 5-phosphate (R00510, EC 3.2.2.10). Catalysed by pyrimidine/purine-5'-nucleotide nucleosidase: ppnN.
* CMP <=> Cytidine. CMP + H2O <=> Cytidine + Orthophosphate (R00511, EC 3.1.3.5). Catalysed by 5'/3'-nucleotidase: surE.
* Uracil <=> Cytosine. Cytosine + H2O <=> Uracil + Ammonia (R00974, EC 3.5.4.1). Catalysed by cytosine/creatinine deaminase: codA (LLJ08_03495).
* Cytidine <=> Cytosine. Cytidine + Orthophosphate <=> Cytosine + alpha-D-Ribose 1-phosphate (R02296, EC 2.4.2.2). Catalysed by purine/pyrimidine-nucleoside phosphorylase: LLJ08_11980.
* CDP <=> CMP. ATP + CMP <=> ADP + CDP (R00512, EC 2.7.4.25). Catalysed by CMP/dCMP kinase: cmk (LLJ08_09570).
* dCTP <=> dUTP. dCTP + H2O <=> dUTP + Ammonia (R02325, EC 3.5.4.13). Catalysed by dCTP deaminase: dcd (LLJ08_14865).
* dUDP <=> dUMP. ATP + dUMP <=> ADP + dUDP (R02098, EC 2.7.4.9). Catalysed by dTMP kinase: tmk.
* Glutaconyl-1-CoA <=> Crotonoyl-CoA. Glutaconyl-1-CoA <=> Crotonoyl-CoA + CO2 (R03028, EC 1.3.8.6, 7.2.4.5). Catalysed by carboxybiotin decarboxylase: LLJ08_14550.
* L-Serine <=> 5,10-Methylenetetrahydromethanopterin. L-Serine + 5,6,7,8-Tetrahydromethanopterin <=> 5,10-Methylenetetrahydromethanopterin + Glycine + H2O (R09099, EC 2.1.2.1). Catalysed by glycine hydroxymethyltransferase: LLJ08_16485.
* D-Glycerate <=> 2-Hydroxy-3-oxopropanoate. D-Glycerate + NAD+ <=> 2-Hydroxy-3-oxopropanoate + NADH + H+ (R01745, EC 1.1.1.60). Catalysed by 2-hydroxy-3-oxopropionate reductase: LLJ08_05030.
* D-Glycerate <=> 2-Hydroxy-3-oxopropanoate. D-Glycerate + NADP+ <=> 2-Hydroxy-3-oxopropanoate + NADPH + H+ (R01747, EC 1.1.1.60). Catalysed by 2-hydroxy-3-oxopropionate reductase: LLJ08_05030.
* Chitobiose <=> N-Acetyl-D-glucosamine. Chitobiose + H2O <=> 2 N-Acetyl-D-glucosamine (R00022, EC 3.2.1.52). Catalysed by beta-N-acetylhexosaminidase: nagZ (LLJ08_12670).
* Uroporphyrinogen I <=> Coproporphyrinogen I. Uroporphyrinogen I <=> Coproporphyrinogen I + 4 CO2 (R04972, EC 4.1.1.37). Catalysed by uroporphyrinogen decarboxylase: hemE.
* Heme <=> Heme O. Heme + H2O + trans,trans-Farnesyl diphosphate <=> Heme O + Diphosphate (R07411, EC 2.5.1.141). Catalysed by heme o synthase: cyoE (LLJ08_20790).
* Hydroxyproline <=> L-1-Pyrroline-3-hydroxy-5-carboxylate. Hydroxyproline + NAD+ <=> L-1-Pyrroline-3-hydroxy-5-carboxylate + NADH + H+ (R03291, EC 1.5.1.2). Catalysed by pyrroline-5-carboxylate reductase: proC.
* Hydroxyproline <=> L-1-Pyrroline-3-hydroxy-5-carboxylate. Hydroxyproline + NADP+ <=> L-1-Pyrroline-3-hydroxy-5-carboxylate + NADPH + H+ (R03293, EC 1.5.1.2). Catalysed by pyrroline-5-carboxylate reductase: proC.
* alpha-D-Ribose 1-phosphate <=> D-Ribose 5-phosphate (R01057, EC 5.4.2.2). Catalysed by phosphoglucomutase: pgm; phosphomannomutase / phosphoglucomutase: algC.
* UMP <=> UTP. UTP + H2O <=> UMP + Diphosphate (R00662, EC 3.6.1.9). Catalysed by nucleoside triphosphate diphosphatase: mazG.
* UMP <=> Uridine. UMP + H2O <=> Uridine + Orthophosphate (R00963, EC 3.1.3.5). Catalysed by 5'/3'-nucleotidase: surE.
* UMP <=> Uracil. UMP + Diphosphate <=> Uracil + 5-Phospho-alpha-D-ribose 1-diphosphate (R00966, EC 2.4.2.9). Catalysed by uracil phosphoribosyltransferase: upp (LLJ08_04735); pyrimidine operon attenuation protein / uracil phosphoribosyltransferase: pyrR (LLJ08_01495).
* UMP <=> Uracil. UMP + H2O <=> Uracil + D-Ribose 5-phosphate (R12955, EC 3.2.2.10). Catalysed by pyrimidine/purine-5'-nucleotide nucleosidase: ppnN.
* Riboflavin <=> FMN. FMN + H2O <=> Riboflavin + Orthophosphate (R00548, EC 3.1.3.102). Catalysed by FMN hydrolase / 5-amino-6-(5-phospho-D-ribitylamino)uracil phosphatase: LLJ08_18090.
* Thiamin diphosphate <=> Thiamin monophosphate. Thiamin diphosphate + H2O <=> Thiamin monophosphate + Orthophosphate (R00615, EC 3.6.1.-). Catalysed by ribosome biogenesis GTPase / thiamine phosphate phosphatase: rsgA.
* Thiamin diphosphate <=> Thiamin triphosphate. Thiamin diphosphate + ADP <=> Thiamin triphosphate + AMP (R11319, EC 2.7.4.3). Catalysed by adenylate kinase: adk.
* Menaquinone <=> Menaquinol. Menaquinone + H+ + NADH <=> Menaquinol + NAD+ (R02964, EC 1.6.5.2). Catalysed by NAD(P)H dehydrogenase (quinone): wrbA (LLJ08_06555), wrbA (LLJ08_07065), wrbA (LLJ08_12300).
* 2-Polyprenyl-6-methoxyphenol <=> 2-Polyprenyl-6-methoxy-1,4-benzoquinone. 2-Polyprenyl-6-methoxyphenol + Oxygen <=> 2-Polyprenyl-6-methoxy-1,4-benzoquinone + H2O (R08773, EC 1.14.13.-). Catalysed by 2-octaprenyl-6-methoxyphenol hydroxylase: ubiH.
* 2-Polyprenyl-6-methoxy-1,4-benzoquinone <=> 2-Polyprenyl-3-methyl-6-methoxy-1,4-benzoquinone. 2-Polyprenyl-6-methoxy-1,4-benzoquinone + S-Adenosyl-L-methionine <=> 2-Polyprenyl-3-methyl-6-methoxy-1,4-benzoquinone + S-Adenosyl-L-homocysteine (R08774). Catalysed by demethylmenaquinone methyltransferase / 2-methoxy-6-polyprenyl-1,4-benzoquinol methylase: ubiE.
* 2-Polyprenyl-3-methyl-6-methoxy-1,4-benzoquinone <=> 2-Polyprenyl-3-methyl-5-hydroxy-6-methoxy-1,4-benzoquinone. 2-Polyprenyl-3-methyl-6-methoxy-1,4-benzoquinone + Reduced acceptor + Oxygen <=> 2-Polyprenyl-3-methyl-5-hydroxy-6-methoxy-1,4-benzoquinone + Acceptor + H2O (R08775, EC 1.14.13.-). Catalysed by 3-demethoxyubiquinol 3-hydroxylase: coq7.
* Links Ubiquinol and Ubiquinone. 2 Ubiquinol + Oxygen + 4 H+ <=> 2 Ubiquinone + 2 H2O + 4 H+ (R11325, EC 7.1.1.7). Catalysed by cytochrome bd ubiquinol oxidase subunit II: cydB (LLJ08_12270), cydB (LLJ08_14775).
* meso-2,6-Diaminoheptanedioate <=> UDP-N-acetylmuramoyl-L-alanyl-gamma-D-glutamyl-meso-2,6-diaminopimelate. ATP + UDP-N-acetylmuramoyl-L-alanyl-D-glutamate + meso-2,6-Diaminoheptanedioate <=> ADP + Orthophosphate + UDP-N-acetylmuramoyl-L-alanyl-gamma-D-glutamyl-meso-2,6-diaminopimelate (R02788, EC 6.3.2.13). Catalysed by UDP-N-acetylmuramoyl-L-alanyl-D-glutamate--2,6-diaminopimelate ligase: LLJ08_15790.
* UDP-N-acetylmuramoyl-L-alanyl-D-glutamyl-6-carboxy-L-lysyl-D-alanyl-D-alanine <=> Undecaprenyl-diphospho-N-acetylmuramoyl-L-alanyl-D-glutamyl-meso-2,6-diaminopimeloyl-D-alanyl-D-alanine. UDP-N-acetylmuramoyl-L-alanyl-D-glutamyl-6-carboxy-L-lysyl-D-alanyl-D-alanine + di-trans,poly-cis-Undecaprenyl phosphate <=> UMP + Undecaprenyl-diphospho-N-acetylmuramoyl-L-alanyl-D-glutamyl-meso-2,6-diaminopimeloyl-D-alanyl-D-alanine (R05630, EC 2.7.8.13). Catalysed by phospho-N-acetylmuramoyl-pentapeptide-transferase: mraY (LLJ08_15780).
* Undecaprenyl-diphospho-N-acetylmuramoyl-L-alanyl-D-glutamyl-meso-2,6-diaminopimeloyl-D-alanyl-D-alanine <=> Undecaprenyl-diphospho-N-acetylmuramoyl-(N-acetylglucosamine)-L-alanyl-D-glutamyl-meso-2,6-diaminopimeloyl-D-alanyl-D-alanine. Undecaprenyl-diphospho-N-acetylmuramoyl-L-alanyl-D-glutamyl-meso-2,6-diaminopimeloyl-D-alanyl-D-alanine + UDP-N-acetyl-alpha-D-glucosamine <=> Undecaprenyl-diphospho-N-acetylmuramoyl-(N-acetylglucosamine)-L-alanyl-D-glutamyl-meso-2,6-diaminopimeloyl-D-alanyl-D-alanine + UDP (R05032, EC 2.4.1.227). Catalysed by UDP-N-acetylglucosamine--N-acetylmuramyl-(pentapeptide) pyrophosphoryl-undecaprenol N-acetylglucosamine transferase: murG (LLJ08_15765).
* UDP-glucose <=> D-Glucose 1-phosphate. UDP-glucose + H2O <=> UMP + D-Glucose 1-phosphate (R00287, EC 3.6.1.9). Catalysed by nucleoside triphosphate diphosphatase: mazG.
* alpha,alpha-Trehalose <=> D-Glucose. alpha,alpha-Trehalose + H2O <=> 2 D-Glucose (R00010, EC 3.2.1.28). Catalysed by alpha,alpha-trehalase: treF (LLJ08_01825).
* UDP-glucose <=> alpha,alpha'-Trehalose 6-phosphate. UDP-glucose + alpha-D-Glucose 6-phosphate <=> UDP + alpha,alpha'-Trehalose 6-phosphate (R02737, EC 2.4.1.15). Catalysed by trehalose 6-phosphate synthase: otsA (LLJ08_04410).
* alpha,alpha'-Trehalose 6-phosphate <=> alpha,alpha-Trehalose. alpha,alpha'-Trehalose 6-phosphate + H2O <=> alpha,alpha-Trehalose + Orthophosphate (R02778, EC 3.1.3.12). Catalysed by trehalose 6-phosphate phosphatase: otsB (LLJ08_04405).
* Cellobiose <=> D-Glucose. Cellobiose + H2O <=> 2 D-Glucose (R00306, EC 3.2.1.21). Catalysed by beta-glucosidase: bglX.
* Cellulose <=> Cellodextrin. Cellulose + H2O <=> Cellulose + Cellodextrin (R11307, EC 3.2.1.4). Catalysed by endoglucanase: LLJ08_14205.
* Cellodextrin <=> Cellobiose. Cellodextrin + (n-2) H2O <=> (n-2) D-Glucose + Cellobiose (R02887, EC 3.2.1.21). Catalysed by beta-glucosidase: bglX.
* Cellodextrin <=> Cellobiose (R11308, EC 3.2.1.4). Catalysed by endoglucanase: LLJ08_14205.
* beta-D-Glucoside <=> D-Glucose. beta-D-Glucoside + H2O <=> D-Glucose + ROH (R03527, EC 3.2.1.21). Catalysed by beta-glucosidase: bglX.
* D-Glucarate <=> 5-Dehydro-4-deoxy-D-glucarate. D-Glucarate <=> 5-Dehydro-4-deoxy-D-glucarate + H2O (R02752, EC 4.2.1.40). Catalysed by glucarate dehydratase: gudD (LLJ08_01925).
* 5-Dehydro-4-deoxy-D-glucarate <=> 2,5-Dioxopentanoate. 5-Dehydro-4-deoxy-D-glucarate <=> 2,5-Dioxopentanoate + H2O + CO2 (R02279, EC 4.2.1.41). Catalysed by 5-dehydro-4-deoxyglucarate dehydratase: kdgD (LLJ08_01915).
* D-Glucarate <=> 2-Dehydro-3-deoxy-D-glucarate. D-Glucarate <=> 2-Dehydro-3-deoxy-D-glucarate + H2O (R08056, EC 4.2.1.40). Catalysed by glucarate dehydratase: gudD.
* Toluate <=> cis-1,2-Dihydroxy-4-methylcyclohexa-3,5-diene-1-carboxylate. Toluate + Oxygen + NADPH + H+ <=> cis-1,2-Dihydroxy-4-methylcyclohexa-3,5-diene-1-carboxylate + NADP+ (R05291, EC 1.14.12.-). Catalysed by benzoate/toluate 1,2-dioxygenase subunit alpha: benA; benzoate/toluate 1,2-dioxygenase subunit beta: benB.
* cis-1,2-Dihydroxy-4-methylcyclohexa-3,5-diene-1-carboxylate <=> 4-Methylcatechol. cis-1,2-Dihydroxy-4-methylcyclohexa-3,5-diene-1-carboxylate + NADP+ <=> 4-Methylcatechol + CO2 + NADPH + H+ (R05293, EC 1.3.1.67). Catalysed by dihydroxycyclohexadiene carboxylate dehydrogenase: LLJ08_12930.
* (Indol-3-yl)acetamide <=> Indole-3-acetate. (Indol-3-yl)acetamide + H2O <=> Indole-3-acetate + Ammonia (R03096, EC 3.5.1.4). Catalysed by amidase: LLJ08_14080.
* 4-Hydroxybenzoyl-CoA <=> 4-Hydroxybenzoate. 4-Hydroxybenzoyl-CoA + H2O <=> 4-Hydroxybenzoate + CoA (R01301, EC 3.1.2.23). Catalysed by 4-hydroxybenzoyl-CoA thioesterase: ybgC (LLJ08_06650).
* 3-Hydroxyanthranilate <=> Cinnavalininate. 2 3-Hydroxyanthranilate + 4 Oxygen <=> Cinnavalininate + 2 Superoxide + 2 Hydrogen peroxide + 2 H+ (R02670, EC 1.11.1.21, 1.11.1.6). Catalysed by catalase: LLJ08_17150, katE (LLJ08_20675); catalase-peroxidase: katG.
* Nicotinate D-ribonucleotide <=> Nicotinate. Nicotinate D-ribonucleotide + Diphosphate + ADP + Orthophosphate <=> Nicotinate + 5-Phospho-alpha-D-ribose 1-diphosphate + ATP + H2O + H+ (R01724, EC 6.3.4.21). Catalysed by nicotinate phosphoribosyltransferase: pncB (LLJ08_04995).
* Nicotinate D-ribonucleotide <=> Deamino-NAD+. Deamino-NAD+ + H2O <=> AMP + Nicotinate D-ribonucleotide (R03004, EC 3.6.1.22, 3.6.1.9). Catalysed by NAD+ diphosphatase: nudC (LLJ08_10025); nucleoside triphosphate diphosphatase: mazG.
* Nicotinate D-ribonucleotide <=> Nicotinate D-ribonucleoside. Nicotinate D-ribonucleotide + H2O <=> Nicotinate D-ribonucleoside + Orthophosphate (R03346, EC 3.1.3.5). Catalysed by 5'/3'-nucleotidase: surE.
* NAD+ <=> NADP+. NADPH + NAD+ <=> NADP+ + NADH (R00112, EC 1.6.1.1). Catalysed by NAD(P) transhydrogenase: sthA (LLJ08_07355).
* NAD+ <=> NADP+. NADPH + NAD+ + H+ <=> NADP+ + NADH + H+ (R13176, EC 7.1.1.1). Catalysed by proton-translocating NAD(P)+ transhydrogenase subunit beta: LLJ08_20095.
* dGDP <=> dGMP. ATP + dGMP <=> ADP + dGDP (R02090, EC 2.7.4.8). Catalysed by guanylate kinase: gmk.
* dCDP <=> dCMP. ATP + dCMP <=> ADP + dCDP (R01665, EC 2.7.4.25). Catalysed by CMP/dCMP kinase: cmk.
* L-Alanine <=> D-Alanine (R00401, EC 5.1.1.1). Catalysed by alanine racemase: alr (LLJ08_03055).
* (1R,6S)-1,6-Dihydroxycyclohexa-2,4-diene-1-carboxylate <=> Benzoate. Benzoate + NADPH + H+ + Oxygen <=> (1R,6S)-1,6-Dihydroxycyclohexa-2,4-diene-1-carboxylate + NADP+ (R05622, EC 1.14.12.10). Catalysed by benzoate/toluate 1,2-dioxygenase subunit alpha: benA; benzoate/toluate 1,2-dioxygenase subunit beta: benB.
* Formate <=> CO2. Formate + NAD+ <=> H+ + CO2 + NADH (R00519, EC 1.17.1.9). Catalysed by formate dehydrogenase major subunit: fdnG (LLJ08_19605); formate dehydrogenase iron-sulfur subunit: fdxH (LLJ08_19610); formate dehydrogenase subunit gamma: LLJ08_19615.
* Oxalate <=> Oxalyl-CoA. ATP + Oxalate + CoA <=> AMP + Diphosphate + Oxalyl-CoA (R01558, EC 6.2.1.8). Catalysed by oxalate---CoA ligase: LLJ08_19430.
* 4-Guanidinobutanamide <=> 4-Guanidinobutanoate. 4-Guanidinobutanamide + H2O <=> 4-Guanidinobutanoate + Ammonia (R03180, EC 3.5.1.4). Catalysed by amidase: LLJ08_14080.
* Indole <=> L-Tryptophan. L-Serine + Indole <=> L-Tryptophan + H2O (R00674, EC 4.2.1.20). Catalysed by tryptophan synthase alpha chain: trpA; tryptophan synthase beta chain: trpB.
* Pyridoxal phosphate <=> Pyridoxamine phosphate. Pyridoxamine phosphate + H2O + Oxygen <=> Pyridoxal phosphate + Ammonia + Hydrogen peroxide (R00277, EC 1.4.3.5). Catalysed by pyridoxamine 5'-phosphate oxidase: pdxH.
* Pyridoxamine phosphate <=> Pyridoxamine. ATP + Pyridoxamine <=> ADP + Pyridoxamine phosphate (R02493, EC 2.7.1.35). Catalysed by pyridoxine kinase: pdxK.
* D-Glucono-1,5-lactone <=> beta-D-Glucose. beta-D-Glucose + NAD+ <=> D-Glucono-1,5-lactone + NADH + H+ (R01520, EC 1.1.1.47). Catalysed by glucose 1-dehydrogenase: LLJ08_01820.
* D-Glucono-1,5-lactone <=> beta-D-Glucose. beta-D-Glucose + NADP+ <=> D-Glucono-1,5-lactone + NADPH + H+ (R01521, EC 1.1.1.47). Catalysed by glucose 1-dehydrogenase: LLJ08_01820.
* D-Gluconic acid <=> 6-Phospho-D-gluconate. ATP + D-Gluconic acid <=> ADP + 6-Phospho-D-gluconate (R01737, EC 2.7.1.12). Catalysed by gluconokinase: LLJ08_10240.
* O-Phospho-L-serine <=> L-Cysteine. O-Phospho-L-serine + Hydrogen sulfide <=> L-Cysteine + Orthophosphate (R07274, EC 2.5.1.47). Catalysed by cysteine synthase: cysK.
* Thymine <=> Thymidine. Thymidine + Orthophosphate <=> Thymine + 2-Deoxy-D-ribose 1-phosphate (R01570, EC 2.4.2.2). Catalysed by purine/pyrimidine-nucleoside phosphorylase: LLJ08_11980.
* dTTP <=> dTMP. dTTP + H2O <=> dTMP + Diphosphate (R11323, EC 3.6.1.9). Catalysed by nucleoside triphosphate diphosphatase: mazG.
* dTMP <=> Thymine. dTMP + H2O <=> Thymine + 2-Deoxy-D-ribose 1-phosphate (R12956, EC 3.2.2.10). Catalysed by pyrimidine/purine-5'-nucleotide nucleosidase: ppnN.
* Thymidine <=> dTMP. dTMP + H2O <=> Thymidine + Orthophosphate (R01569, EC 3.1.3.5). Catalysed by 5'/3'-nucleotidase: surE.
* 7,8-Diaminononanoate <=> 8-Amino-7-(carboxyamino)nonanoate. 7,8-Diaminononanoate + CO2 <=> 8-Amino-7-(carboxyamino)nonanoate (R12933, EC 6.3.3.3). Catalysed by dethiobiotin synthetase: bioD.
* 3-Hydroxypimeloyl-CoA <=> 3-Oxopimeloyl-CoA. 3-Hydroxypimeloyl-CoA + NAD+ <=> 3-Oxopimeloyl-CoA + NADH + H+ (R05305, EC 1.1.1.35). Catalysed by 3-hydroxyacyl-CoA dehydrogenase / enoyl-CoA hydratase / 3-hydroxybutyryl-CoA epimerase / enoyl-CoA isomerase: fadB.
* Biotin <=> Biotinyl-5'-AMP. ATP + Biotin <=> Diphosphate + Biotinyl-5'-AMP (R01074, EC 6.3.4.15). Catalysed by BirA family transcriptional regulator, biotin operon repressor / biotin---[acetyl-CoA-carboxylase] ligase: birA (LLJ08_17390).
* Biotinyl-5'-AMP <=> Holo-[carboxylase]. Biotinyl-5'-AMP + Apo-[carboxylase] <=> AMP + Holo-[carboxylase] (R05145, EC 6.3.4.15). Catalysed by BirA family transcriptional regulator, biotin operon repressor / biotin---[acetyl-CoA-carboxylase] ligase: birA.
* (S)-Ureidoglycolate <=> Urea. (S)-Ureidoglycolate <=> Glyoxylate + Urea (R00776, EC 4.3.2.3). Catalysed by ureidoglycolate lyase: LLJ08_05110.
* Urea <=> Urea-1-carboxylate. ATP + Urea + HCO3- <=> ADP + Orthophosphate + Urea-1-carboxylate (R00774, EC 6.3.4.6). Catalysed by urea/guanidine carboxylase: uca (LLJ08_11225).
* Urea-1-carboxylate <=> CO2. Urea-1-carboxylate + H2O <=> 2 CO2 + 2 Ammonia (R00005, EC 3.5.1.54). Catalysed by allophanate hydrolase: atzF (LLJ08_11230).
* Urea <=> HCO3-. Urea + 2 H2O <=> HCO3- + 2 Ammonia (R13420, EC 3.5.1.5). Catalysed by urease subunit alpha: ureC (LLJ08_02705); urease subunit beta: LLJ08_02710; urease subunit gamma: LLJ08_02720.
* HCO3- <=> CO2. HCO3- + H+ <=> CO2 + H2O (R10092, EC 4.2.1.1). Catalysed by carbonic anhydrase: LLJ08_20735.
* Starch <=> Dextrin. Starch <=> Dextrin + Maltose (R02112, EC 3.2.1.1). Catalysed by alpha-amylase: LLJ08_03755; maltose alpha-D-glucosyltransferase / alpha-amylase: treS (LLJ08_10430).
* Maltodextrin <=> Maltose. Maltodextrin + H2O <=> Maltose (R11262, EC 3.2.1.1). Catalysed by alpha-amylase: LLJ08_03755; maltose alpha-D-glucosyltransferase / alpha-amylase: treS.
* Maltose <=> alpha,alpha-Trehalose (R01557, EC 5.4.99.16). Catalysed by maltose alpha-D-glucosyltransferase / alpha-amylase: treS.
* Maltose <=> D-Glucose. Amylose + n D-Glucose <=> n Maltose (R05196, EC 2.4.1.25). Catalysed by 4-alpha-glucanotransferase: malQ.
* Tetrahydrobiopterin <=> 4a-Hydroxytetrahydrobiopterin. L-Phenylalanine + Tetrahydrobiopterin + Oxygen <=> L-Tyrosine + 4a-Hydroxytetrahydrobiopterin (R07211, EC 1.14.16.1). Catalysed by phenylalanine-4-hydroxylase: phhA.
* 4a-Hydroxytetrahydrobiopterin <=> Dihydrobiopterin. 4a-Hydroxytetrahydrobiopterin <=> Dihydrobiopterin + H2O (R04734, EC 4.2.1.96). Catalysed by 4a-hydroxytetrahydrobiopterin dehydratase: LLJ08_03520.
* O-Acetyl-L-serine <=> S-Sulfo-L-cysteine. O-Acetyl-L-serine + Thiosulfate <=> S-Sulfo-L-cysteine + Acetate (R03132, EC 2.5.1.144). Catalysed by S-sulfo-L-cysteine synthase (O-acetyl-L-serine-dependent): cysM (LLJ08_13115).
* Naringenin <=> Naringenin 7-O-beta-D-glucoside. Naringenin 7-O-beta-D-glucoside + H2O <=> Naringenin + beta-D-Glucose (R13081, EC 3.2.1.21). Catalysed by beta-glucosidase: bglX.

Name of this pathway: Metabolic pathways - Stutzerimonas chloritidismutans
KEGG pathway pchl01100
